alpha-Linolenic acid metabolism in Eggerthella sp. CAG:298 (metagenomic species pangenome msp_0584)
Subsystem of Gut microbiome atlas model msp_0584, a genome-scale metabolic model of Eggerthella sp. CAG:298 (metagenomic species pangenome msp_0584). It holds 6 reactions.
The model file names no subsystems; reactions are grouped by the subsystem or pathway that their identifiers have in BiGG, VMH, KEGG or MetaCyc, so a group may be only a fragment of its pathway.

reaction | equation | compartment | EC | gene rule | PMID
rxn07679 | H2O + trans-2-Enoyl-OPC8-CoA => 3-Hydroxy-OPC8-CoA | cytosol | 4.2.1.17, 4.2.1.74 | - | -
rxn07680 | NADH + H+ + 3-Oxo-OPC8-CoA => NAD + 3-Hydroxy-OPC8-CoA | cytosol | 1.1.1.35, 1.1.1.211 | - | -
rxn07683 | H2O + trans-2-Enoyl-OPC6-CoA => 3-Hydroxy-OPC6-CoA | cytosol | 4.2.1.17, 4.2.1.74 | - | -
rxn07684 | NADH + H+ + 3-Oxo-OPC6-CoA => NAD + 3-Hydroxy-OPC6-CoA | cytosol | 1.1.1.35, 1.1.1.211 | - | -
rxn07687 | H2O + trans-2-Enoyl-OPC4-CoA => 3-Hydroxy-OPC4-CoA | cytosol | 4.2.1.17, 4.2.1.74 | - | -
rxn07688 | NADH + H+ + 3-Oxo-OPC4-CoA => NAD + 3-Hydroxy-OPC4-CoA | cytosol | 1.1.1.35, 1.1.1.211 | - | -